Exchange and demand reactions in Saccharomyces cerevisiae S288C
Subsystem of TFA model of The Consensus Genome-Scale Metabolic Model of Yeast (SchubertP/DeleteriousGenes), a genome-scale metabolic model of Saccharomyces cerevisiae S288C. It holds 1772 reactions.

Boundary reactions, cytoplasm, leaves the system: ∆rG' for R_23CAPPD; ∆rG' for R_2DOXG6PP; ∆rG' for R_2HP6MPMOm; ∆rG' for R_2MBACt; ∆rG' for R_34HPPOR; ∆rG' for R_3C3HMPt; ∆rG' for R_3DH5HPBMTm; ∆rG' for R_3MOPDC; ∆rG' for R_3NUCLE1; ∆rG' for R_3NUCLE2; ∆rG' for R_3NUCLE4; ∆rG' for R_3OPHB5Hm; ∆rG' for R_4ABUTNtm; ∆rG' for R_4ABZt; ∆rG' for R_4HBZFm; ∆rG' for R_4HTHRS; ∆rG' for R_4MOPDC; ∆rG' for R_5DGLCNR; ∆rG' for R_AACOAT; ∆rG' for R_AACTOOR; ∆rG' for R_ABFPT; ∆rG' for R_ACACT1x; ∆rG' for R_ACACT3; ∆rG' for R_ACACT4p; ∆rG' for R_ACACT6p; ∆rG' for R_ACACT7p; ∆rG' for R_ACACT8p; ∆rG' for R_ACALDCD; ∆rG' for R_ACCOAC; ∆rG' for R_ACCOACrm; ∆rG' for R_ACGSm; ∆rG' for R_ACOAHim; ∆rG' for R_ACOAO5p; ∆rG' for R_ACOAO6p; ∆rG' for R_ACOAO8p; ∆rG' for R_ACOAO9p; ∆rG' for R_ACP1_FMN; ∆rG' for R_ACP1e; ∆rG' for R_ACS; ∆rG' for R_ACSm; ∆rG' for R_ACTD; ∆rG' for R_ACtr; ∆rG' for R_ADA; ∆rG' for R_ADCL; ∆rG' for R_ADCS; ∆rG' for R_ADD; ∆rG' for R_ADMDC; ∆rG' for R_ADNK1; ∆rG' for R_ADPT; ∆rG' for R_ADSK; ∆rG' for R_ADSS; ∆rG' for R_AHSERL; ∆rG' for R_AHSERL2; ∆rG' for R_AKGCITtm; ∆rG' for R_ALCD19y; ∆rG' for R_ALCD25xi; ∆rG' for R_ALCD25xim; ∆rG' for R_ALCD25yi; ∆rG' for R_ALCD2ir; ∆rG' for R_ALCD2irm; ∆rG' for R_ALDD19xr; ∆rG' for R_ALDD22x; ∆rG' for R_ALDD2x; ∆rG' for R_ALDD2xm; ∆rG' for R_ALDD2y; ∆rG' for R_ALDD2ym; ∆rG' for R_ALDD32; ∆rG' for R_ALLTN; ∆rG' for R_ALPHNH; ∆rG' for R_AMETtm; ∆rG' for R_AMID; ∆rG' for R_AMPDA; ∆rG' for R_ANPRT; ∆rG' for R_ANS; ∆rG' for R_AOBUTDs; ∆rG' for R_ARAB1D1; ∆rG' for R_ARAB1D2; ∆rG' for R_ARABR; ∆rG' for R_ARGKr; ∆rG' for R_ARGN; ∆rG' for R_ARGt2m; ∆rG' for R_ARGt2r; ∆rG' for R_ASNN; ∆rG' for R_ASNNe; ∆rG' for R_ASNS1; ∆rG' for R_ASPCT; ∆rG' for R_ATPHs; ∆rG' for R_ATPM; ∆rG' for R_ATPS; ∆rG' for R_ATPS3m; ∆rG' for R_ATPtm; ∆rG' for R_C14STR; ∆rG' for R_C24STRer; ∆rG' for R_C8STI; ∆rG' for R_CAT; ∆rG' for R_CATp; ∆rG' for R_CBPS; ∆rG' for R_CDPPH; ∆rG' for R_CHLSTI; ∆rG' for R_CHLt2; ∆rG' for R_CHOLK; ∆rG' for R_CHORM; ∆rG' for R_CHORS; ∆rG' for R_CHRPL; ∆rG' for R_CSNATp; ∆rG' for R_CSNATr; ∆rG' for R_CSND; ∆rG' for R_CSm; ∆rG' for R_CSp; ∆rG' for R_CTPS1; ∆rG' for R_CTPS2; ∆rG' for R_CTPtm; ∆rG' for R_CYSS; ∆rG' for R_CYSS_m; ∆rG' for R_CYSTGL; ∆rG' for R_CYSTL; ∆rG' for R_CYSTS; ∆rG' for R_DATPHs; ∆rG' for R_DBTS; ∆rG' for R_DCMPDA; ∆rG' for R_DCTPD; ∆rG' for R_DCYTD; ∆rG' for R_DHAD1m; ∆rG' for R_DHAD2m; ∆rG' for R_DHAK; ∆rG' for R_DHAPtm; ∆rG' for R_DHFS; ∆rG' for R_DHORDfum; ∆rG' for R_DHORTS; ∆rG' for R_DHQTi; ∆rG' for R_DIAT; ∆rG' for R_DPGM; ∆rG' for R_DPMVD; ∆rG' for R_DPR; ∆rG' for R_DRBK; ∆rG' for R_DURIK1; ∆rG' for R_DUTPDP; ∆rG' for R_ECOAH6p; ∆rG' for R_ENO; ∆rG' for R_ERGSTGLCT; ∆rG' for R_ETHAK; ∆rG' for R_FA160COAabcp_1; ∆rG' for R_FACOAL160p; ∆rG' for R_FACOAL80p; ∆rG' for R_FADH2tm; ∆rG' for R_FALDH; ∆rG' for R_FBP26; ∆rG' for R_FDH; ∆rG' for R_FE2t; ∆rG' for R_FE2utm.
Boundary reactions, cytoplasm, leaves the system: ∆rG' for R_FMNAT; ∆rG' for R_FMNATm; ∆rG' for R_FMNRx; ∆rG' for R_FMNRx2; ∆rG' for R_FORtm; ∆rG' for R_FRD; ∆rG' for R_FRDm; ∆rG' for R_FRDxm; ∆rG' for R_FRTT; ∆rG' for R_FRUK; ∆rG' for R_FTHFI; ∆rG' for R_FUMAC; ∆rG' for R_G3PD1ir; ∆rG' for R_G3PT; ∆rG' for R_GALK2; ∆rG' for R_GALKr; ∆rG' for R_GAPD; ∆rG' for R_GGCLUT2; ∆rG' for R_GLNS; ∆rG' for R_GLUDy; ∆rG' for R_GLUKA; ∆rG' for R_GLUK_syn; ∆rG' for R_GLUN; ∆rG' for R_GLUPRT; ∆rG' for R_GLUSx; ∆rG' for R_GLXt; ∆rG' for R_GLYALDDr; ∆rG' for R_GLYK; ∆rG' for R_GLYOX; ∆rG' for R_GLYOXm; ∆rG' for R_GMPS2; ∆rG' for R_GNK; ∆rG' for R_GPDDA1; ∆rG' for R_GRTT; ∆rG' for R_GSNK; ∆rG' for R_GTHPi; ∆rG' for R_GTHPm; ∆rG' for R_GTPCI; ∆rG' for R_GUAPRT; ∆rG' for R_HCO3E; ∆rG' for R_HCO3Ee; ∆rG' for R_HCO3Em; ∆rG' for R_HCO3En; ∆rG' for R_HCYSMT; ∆rG' for R_HEX1; ∆rG' for R_HEX4; ∆rG' for R_HEX7; ∆rG' for R_HGNTOR; ∆rG' for R_HISTD; ∆rG' for R_HISTP; ∆rG' for R_HKYNH; ∆rG' for R_HMGCOASm; ∆rG' for R_HMPK1; ∆rG' for R_HMR_1509; ∆rG' for R_HMR_3075; ∆rG' for R_HMR_3076; ∆rG' for R_HMR_3098; ∆rG' for R_HMR_3102; ∆rG' for R_HSDxi; ∆rG' for R_HSDy; ∆rG' for R_HSERTA; ∆rG' for R_HSK; ∆rG' for R_HXCOAx; ∆rG' for R_HXPRT; ∆rG' for R_HYPOE; ∆rG' for R_Ht; ∆rG' for R_Htm; ∆rG' for R_IAMACt; ∆rG' for R_IDPA; ∆rG' for R_IGPS; ∆rG' for R_IND3ETHt; ∆rG' for R_INSK; ∆rG' for R_IPPMIb; ∆rG' for R_IPPS; ∆rG' for R_IPPSm; ∆rG' for R_ITCOALm; ∆rG' for R_KYN; ∆rG' for R_KYN3OX; ∆rG' for R_LALDO3; ∆rG' for R_LCADi; ∆rG' for R_LGNCCOAtcx_1; ∆rG' for R_LGTHL; ∆rG' for R_LNS14DM; ∆rG' for R_LNSTLS; ∆rG' for R_LTA4H; ∆rG' for R_LYSt2r; ∆rG' for R_LYStm; ∆rG' for R_MALS; ∆rG' for R_MALSp; ∆rG' for R_MALT; ∆rG' for R_MAN6PI; ∆rG' for R_MCITSm; ∆rG' for R_METAT; ∆rG' for R_METB1; ∆rG' for R_METS; ∆rG' for R_MEVK1; ∆rG' for R_MEVK2; ∆rG' for R_MEVK3; ∆rG' for R_MEVK4; ∆rG' for R_MGSA; ∆rG' for R_MHPGLUT; ∆rG' for R_MI1PP; ∆rG' for R_MI1PS; ∆rG' for R_MMETt2; ∆rG' for R_MMSAD3; ∆rG' for R_MTHFR3; ∆rG' for R_NABTNO; ∆rG' for R_NADDPp; ∆rG' for R_NADH2_u6cm; ∆rG' for R_NADH2_u6m; ∆rG' for R_NADK; ∆rG' for R_NADKm; ∆rG' for R_NADS2; ∆rG' for R_NAPRT; ∆rG' for R_NAPRTm; ∆rG' for R_NDP1; ∆rG' for R_NDP3; ∆rG' for R_NDP3g; ∆rG' for R_NDP4; ∆rG' for R_NDP7; ∆rG' for R_NDP7g; ∆rG' for R_NH4t; ∆rG' for R_NH4tm; ∆rG' for R_NNAM; ∆rG' for R_NNMT; ∆rG' for R_NTD1; ∆rG' for R_NTD10; ∆rG' for R_NTD11; ∆rG' for R_NTD2; ∆rG' for R_NTD3; ∆rG' for R_NTD4; ∆rG' for R_NTD5; ∆rG' for R_NTD6; ∆rG' for R_NTD7; ∆rG' for R_NTD8; ∆rG' for R_NTD9; ∆rG' for R_NTP10; ∆rG' for R_NTP2; ∆rG' for R_NTP3; ∆rG' for R_NTP4; ∆rG' for R_NTP5; ∆rG' for R_NTP7; ∆rG' for R_NTPP1; ∆rG' for R_NTPP5; ∆rG' for R_NTPP7; ∆rG' for R_OAADC; ∆rG' for R_OAAt; ∆rG' for R_OCBT; ∆rG' for R_OHACT4; ∆rG' for R_OHACT5.
Boundary reactions, cytoplasm, leaves the system: ∆rG' for R_OMCDC; ∆rG' for R_OMCDCm; ∆rG' for R_OPAH; ∆rG' for R_ORNDC; ∆rG' for R_ORNt2r; ∆rG' for R_PANTS; ∆rG' for R_PC; ∆rG' for R_PDE1; ∆rG' for R_PDE2; ∆rG' for R_PDE3; ∆rG' for R_PDE4; ∆rG' for R_PDE5; ∆rG' for R_PDX5POi; ∆rG' for R_PFK; ∆rG' for R_PFK26; ∆rG' for R_PFK26_1; ∆rG' for R_PGI; ∆rG' for R_PGLYCP; ∆rG' for R_PHEACt; ∆rG' for R_POLYAO; ∆rG' for R_POLYAO2; ∆rG' for R_POLYAO3; ∆rG' for R_PPA; ∆rG' for R_PPAm; ∆rG' for R_PPBNGS; ∆rG' for R_PPND2; ∆rG' for R_PPNDH; ∆rG' for R_PPYRDC; ∆rG' for R_PRPPS; ∆rG' for R_PSP_L; ∆rG' for R_PTE2x; ∆rG' for R_PTE8x; ∆rG' for R_PTE9x; ∆rG' for R_PYAM5PO; ∆rG' for R_PYDAMK; ∆rG' for R_PYDXK; ∆rG' for R_PYDXNK; ∆rG' for R_PYDXNO; ∆rG' for R_PYDXS; ∆rG' for R_PYK; ∆rG' for R_PYRDC; ∆rG' for R_PYRDC2; ∆rG' for R_RBFK; ∆rG' for R_RBFKm; ∆rG' for R_RBK; ∆rG' for R_SAM24MT; ∆rG' for R_SBPP1er; ∆rG' for R_SBPP2er; ∆rG' for R_SERAT; ∆rG' for R_SERD_D; ∆rG' for R_SERD_L; ∆rG' for R_SFGTHi; ∆rG' for R_SHKK; ∆rG' for R_SHSL1; ∆rG' for R_SHSL2; ∆rG' for R_SHSL4r; ∆rG' for R_SPMDAT1; ∆rG' for R_SPMDt3i; ∆rG' for R_SPODM; ∆rG' for R_SPODMm; ∆rG' for R_SPRMt2i; ∆rG' for R_SQLEr; ∆rG' for R_SQLErx; ∆rG' for R_SQLS; ∆rG' for R_SSALy; ∆rG' for R_STACHGALACT; ∆rG' for R_STCOATxc; ∆rG' for R_SUCR; ∆rG' for R_SUCRe; ∆rG' for R_THMP; ∆rG' for R_THMPe; ∆rG' for R_THMt2; ∆rG' for R_THRD_L; ∆rG' for R_THRD_Lm; ∆rG' for R_THRS; ∆rG' for R_TKT2; ∆rG' for R_TMDK1; ∆rG' for R_TMDS; ∆rG' for R_TMN; ∆rG' for R_TRE6PP; ∆rG' for R_TRE6PS; ∆rG' for R_TREH; ∆rG' for R_TREHv; ∆rG' for R_TRPO2; ∆rG' for R_TRPS1; ∆rG' for R_UPPRT; ∆rG' for R_UREA2t2; ∆rG' for R_UREASE; ∆rG' for R_URIK1; ∆rG' for R_URIK2; ∆rG' for R_UTPtm; ∆rG' for R_VATPase; ∆rG' for R_VATPaseg; ∆rG' for R_XYLK; ∆rG' for R_XYLR; ∆rG' for R_XYLUR; ∆rG' for R_r0085; ∆rG' for R_r0688; ∆rG' for R_r_0114; ∆rG' for R_r_0120; ∆rG' for R_r_0159; ∆rG' for R_r_0281; ∆rG' for R_r_0319; ∆rG' for R_r_0369; ∆rG' for R_r_0399; ∆rG' for R_r_0543; ∆rG' for R_r_0574; ∆rG' for R_r_0575; ∆rG' for R_r_0708; ∆rG' for R_r_0767; ∆rG' for R_r_0769; ∆rG' for R_r_0771; ∆rG' for R_r_0772; ∆rG' for R_r_0844; ∆rG' for R_r_0922; ∆rG' for R_r_0940; ∆rG' for R_r_0964; ∆rG' for R_r_1006; ∆rG' for R_r_1007; ∆rG' for R_r_1028; ∆rG' for R_r_1095; ∆rG' for R_r_1230; ∆rG' for R_r_1231; ∆rG' for R_r_1232; ∆rG' for R_r_1275; ∆rG' for R_r_1724; ∆rG' for R_r_1725; ∆rG' for R_r_1838; ∆rG' for R_r_2112; ∆rG' for R_r_2113; ∆rG' for R_r_2125; ∆rG' for R_r_2140; ∆rG' for R_r_2141; ∆rG' for R_r_2161; ∆rG' for R_r_2163; ∆rG' for R_r_2175; ∆rG' for R_r_2176; ∆rG' for R_r_2177; ∆rG' for R_r_2181; ∆rG' for R_r_2183; ∆rG' for R_r_2196; ∆rG' for R_r_2198; ∆rG' for R_r_2199; ∆rG' for R_r_2202; ∆rG' for R_r_2204; ∆rG' for R_r_2205; ∆rG' for R_r_2207; ∆rG' for R_r_2208; ∆rG' for R_r_2211; ∆rG' for R_r_2214.
Boundary reactions, cytoplasm, leaves the system: ∆rG' for R_r_2217; ∆rG' for R_r_2219; ∆rG' for R_r_2220; ∆rG' for R_r_2224; ∆rG' for R_r_2225; ∆rG' for R_r_2228; ∆rG' for R_r_2232; ∆rG' for R_r_2235; ∆rG' for R_r_2238; ∆rG' for R_r_2254; ∆rG' for R_r_4042; ∆rG' for R_r_4164; ∆rG' for R_r_4174; ∆rG' for R_r_4204; ∆rG' for R_r_4206; ∆rG' for R_r_4217; ∆rG' for R_r_4223; ∆rG' for R_r_4231; ∆rG' for R_r_4275; ∆rG' for R_r_4276; ∆rG' for R_r_4283; ∆rG' for R_r_4297; ∆rG' for R_r_4298; ∆rG' for R_r_4299; ∆rG' for R_r_4301; ∆rG' for R_r_4303; ∆rG' for R_r_4304; ∆rG' for R_r_4305; ∆rG' for R_r_4306; ∆rG' for R_r_4307; ∆rG' for R_r_4312; ∆rG' for R_r_4318; ∆rG' for R_r_4357; ∆rG' for R_r_4363; ∆rG' for R_r_4370; ∆rG' for R_r_4372; ∆rG' for R_r_4378; ∆rG' for R_r_4388; ∆rG' for R_r_4420; ∆rG' for R_r_4435; ∆rG' for R_r_4480; ∆rG' for R_r_4491; ∆rG' for R_r_4495; ∆rG' for R_r_4567; ∆rG' for R_r_4572; ∆rG' for R_r_4574; ∆rG' for R_r_4575; ∆rG' for R_r_4623; ∆rG' for R_r_4630; ∆rG' for R_r_4649; ∆rG' for R_r_4651; ∆rG' for R_r_4652; ∆rG' for R_r_4653; ∆rG' for R_r_4654; ∆rG' for R_r_4669; ∆rG' for R_r_4670; ∆rG' for R_r_4671; ∆rG' for R_r_4672; ∆rG' for R_r_4678; ∆rG' for R_r_4679; ∆rG' for R_r_4719; ∆rG' for R_r_4748; ∆rG' for R_r_4751; ∆rG' for R_r_4757; ∆rG' for R_r_4761; ∆rG' for R_r_4762; ∆rG' for R_r_4764; ∆rG' for R_r_4768; ∆rG' for R_r_4769; ∆rG' for R_tx_ahcys_c2erm; ∆rG' for R_tx_amet_c2erm; ∆rG' for R_tx_arachcoa_c2erm; ∆rG' for R_tx_cdpchol_c2erm; ∆rG' for R_tx_cdpea_c2erm; ∆rG' for R_tx_coa_c2erm; ∆rG' for R_tx_ddcacoa_c2erm; ∆rG' for R_tx_ddcacoa_c2lp; ∆rG' for R_tx_epist_c2erm; ∆rG' for R_tx_ergst_c2erm; ∆rG' for R_tx_ergst_c2lp; ∆rG' for R_tx_ergst_er2erm; ∆rG' for R_tx_eth_c2e; ∆rG' for R_tx_fecost_c2erm; ∆rG' for R_tx_frdp_c2lp; ∆rG' for R_tx_hdca_c2erm; ∆rG' for R_tx_hdca_c2lp; ∆rG' for R_tx_hexccoa_c2erm; ∆rG' for R_tx_inost_c2erm; ∆rG' for R_tx_lanost_c2erm; ∆rG' for R_tx_nad_c2erm; ∆rG' for R_tx_nadh_c2erm; ∆rG' for R_tx_nadp_c2erm; ∆rG' for R_tx_nadp_c2lp; ∆rG' for R_tx_nadph_c2erm; ∆rG' for R_tx_nadph_c2lp; ∆rG' for R_tx_ocdca_c2erm; ∆rG' for R_tx_ocdca_c2lp; ∆rG' for R_tx_ocdce9coa_c2erm; ∆rG' for R_tx_ocdce9coa_c2lp; ∆rG' for R_tx_ocdce9coa_c2mm; ∆rG' for R_tx_ocdcea_c2erm; ∆rG' for R_tx_ocdcea_c2lp; ∆rG' for R_tx_pmtcoa_c2erm; ∆rG' for R_tx_pmtcoa_c2lp; ∆rG' for R_tx_stcoa_c2erm; ∆rG' for R_tx_stcoa_c2lp; ∆rG' for R_tx_tdcoa_c2erm; ∆rG' for R_tx_tdcoa_c2lp; ∆rG' for R_tx_ttccoa_c2erm; ∆rG' for R_tx_zymst_c2erm; ∆rG' for R_2DOXG6PP; ∆rG' for R_2HP6MPMOm; ∆rG' for R_2MBACt; ∆rG' for R_2MBALDt; ∆rG' for R_2MBALDtm; ∆rG' for R_3C3HMPt; ∆rG' for R_3MBALDt; ∆rG' for R_3MBALDtm; ∆rG' for R_3MBZALDH; ∆rG' for R_3OPHB_5tm; ∆rG' for R_4ABUTNtm; ∆rG' for R_4ABZt; ∆rG' for R_4ABZtm; ∆rG' for R_4H2OGLTtm; ∆rG' for R_4H2OGLTtp; ∆rG' for R_4HTHRS; ∆rG' for R_5AOPtm; ∆rG' for R_AATA; ∆rG' for R_ACCOACrm; ∆rG' for R_ACOAO5p; ∆rG' for R_ACOAO9p; ∆rG' for R_ACONIs; ∆rG' for R_ACtr; ∆rG' for R_ADEtm; ∆rG' for R_ADMDC; ∆rG' for R_ADSK; ∆rG' for R_ALDD32; ∆rG' for R_AMAOTr; ∆rG' for R_AMETtn; ∆rG' for R_AMID; ∆rG' for R_AMID5; ∆rG' for R_ARGt2m; ∆rG' for R_ASNtm; ∆rG' for R_BACCL; ∆rG' for R_BTDt_RR; ∆rG' for R_BZALDH; ∆rG' for R_CDPtn; ∆rG' for R_CO2ter; ∆rG' for R_COAtr; ∆rG' for R_CYSS_m.
Boundary reactions, cytoplasm, leaves the system: ∆rG' for R_DADPtn; ∆rG' for R_DBTS; ∆rG' for R_DCDPtn; ∆rG' for R_DGDPtn; ∆rG' for R_DHORDfum; ∆rG' for R_DHPTtm; ∆rG' for R_DPGM; ∆rG' for R_DRBK; ∆rG' for R_E4Ptm; ∆rG' for R_ERGSTGLCT; ∆rG' for R_ETOHt; ∆rG' for R_FRDPtm; ∆rG' for R_FRTT; ∆rG' for R_FTHFLmi; ∆rG' for R_GAMt1r; ∆rG' for R_GCALDtm; ∆rG' for R_GDPtn; ∆rG' for R_GLNtm; ∆rG' for R_GLUPRT; ∆rG' for R_GLXt; ∆rG' for R_GLYALDDr; ∆rG' for R_GSNtm; ∆rG' for R_GTHDH; ∆rG' for R_GTPCI; ∆rG' for R_GUAtm; ∆rG' for R_H2O2tn; ∆rG' for R_HCO3Ee; ∆rG' for R_HIStm; ∆rG' for R_HKYNH; ∆rG' for R_HMR_3098; ∆rG' for R_IAMACt; ∆rG' for R_IBUTACt; ∆rG' for R_IBUTOHt; ∆rG' for R_IBUTOHtm; ∆rG' for R_ICDHyp; ∆rG' for R_IND3ACtm; ∆rG' for R_IND3ETHt; ∆rG' for R_IND3ETHtm; ∆rG' for R_IPDPtm; ∆rG' for R_ITCOALm; ∆rG' for R_LCYSTintv; ∆rG' for R_LGNCCOAtcx_1; ∆rG' for R_LPAMt; ∆rG' for R_LTA4H; ∆rG' for R_LYStm; ∆rG' for R_L_LACtcm; ∆rG' for R_MEOHt2; ∆rG' for R_MHPGLUT; ∆rG' for R_MINOHPtn; ∆rG' for R_MMETt2; ∆rG' for R_MTRI; ∆rG' for R_NABTNO; ∆rG' for R_NDP3g; ∆rG' for R_NDPK10m; ∆rG' for R_NDPK4m; ∆rG' for R_NDPK5m; ∆rG' for R_NDPK6m; ∆rG' for R_NDPK7m; ∆rG' for R_NDPK8m; ∆rG' for R_NDPK9m; ∆rG' for R_NNMT; ∆rG' for R_OAAt; ∆rG' for R_PACALDt; ∆rG' for R_PAN4Ptm; ∆rG' for R_PHEACt; ∆rG' for R_PHEtm; ∆rG' for R_PMPK; ∆rG' for R_PMTCOAFABP1tc; ∆rG' for R_POLYAO; ∆rG' for R_PPBNGS; ∆rG' for R_SERtm; ∆rG' for R_SGPL11r; ∆rG' for R_SQLErx; ∆rG' for R_TAGAT_Dt; ∆rG' for R_TAURt; ∆rG' for R_TMN; ∆rG' for R_TREt2; ∆rG' for R_TRPtm; ∆rG' for R_TYRtm; ∆rG' for R_UDPGALt2g; ∆rG' for R_r0688; ∆rG' for R_r0963; ∆rG' for R_r_0120; ∆rG' for R_r_0281; ∆rG' for R_r_0319; ∆rG' for R_r_0543; ∆rG' for R_r_0574; ∆rG' for R_r_0575; ∆rG' for R_r_0708; ∆rG' for R_r_0882; ∆rG' for R_r_1008; ∆rG' for R_r_1028; ∆rG' for R_r_1095; ∆rG' for R_r_1252; ∆rG' for R_r_1261; ∆rG' for R_r_1263; ∆rG' for R_r_2113; ∆rG' for R_r_2155; ∆rG' for R_r_2211; ∆rG' for R_r_2211; ∆rG' for R_r_2225; ∆rG' for R_r_2238; ∆rG' for R_r_4042; ∆rG' for R_r_4154; ∆rG' for R_r_4154; ∆rG' for R_r_4164; ∆rG' for R_r_4174; ∆rG' for R_r_4176; ∆rG' for R_r_4189; ∆rG' for R_r_4209; ∆rG' for R_r_4209; ∆rG' for R_r_4210; ∆rG' for R_r_4217; ∆rG' for R_r_4223; ∆rG' for R_r_4231; ∆rG' for R_r_4297; ∆rG' for R_r_4298; ∆rG' for R_r_4299; ∆rG' for R_r_4301; ∆rG' for R_r_4303; ∆rG' for R_r_4304; ∆rG' for R_r_4305; ∆rG' for R_r_4306; ∆rG' for R_r_4307; ∆rG' for R_r_4312; ∆rG' for R_r_4419; ∆rG' for R_r_4423; ∆rG' for R_r_4425; ∆rG' for R_r_4480; ∆rG' for R_r_4569; ∆rG' for R_r_4619; ∆rG' for R_r_4623; ∆rG' for R_r_4719; ∆rG' for R_r_4751; ∆rG' for R_r_4758; ∆rG' for R_r_4761; ∆rG' for R_r_4762; ∆rG' for R_r_4764; ∆rG' for R_r_4767; ∆rG' for R_r_4768; ∆rG' for R_tx_23cgmp_e2c; ∆rG' for R_tx_4hoxpacd_c2e; ∆rG' for R_tx_ac_c2er; ∆rG' for R_tx_adp_c2ce; ∆rG' for R_tx_adp_c2gm; ∆rG' for R_tx_adp_c2vm; ∆rG' for R_tx_ahcys_c2erm; ∆rG' for R_tx_amet_c2erm; ∆rG' for R_tx_arachcoa_c2erm; ∆rG' for R_tx_atp_c2gm.
Boundary reactions, cytoplasm, leaves the system: ∆rG' for R_tx_atp_c2vm; ∆rG' for R_tx_btcoa_p2m; ∆rG' for R_tx_cdp_c2erm; ∆rG' for R_tx_cdpchol_c2erm; ∆rG' for R_tx_cdpea_c2erm; ∆rG' for R_tx_cmp_c2erm; ∆rG' for R_tx_cmp_m2mm; ∆rG' for R_tx_co2_c2gm; ∆rG' for R_tx_co2_c2mm; ∆rG' for R_tx_co2_c2vm; ∆rG' for R_tx_ctp_c2erm; ∆rG' for R_tx_ctp_m2mm; ∆rG' for R_tx_dccoa_p2m; ∆rG' for R_tx_ddcacoa_c2lp; ∆rG' for R_tx_dhap_c2erm; ∆rG' for R_tx_dhap_c2lp; ∆rG' for R_tx_epist_erm2lp; ∆rG' for R_tx_ergst_c2lp; ∆rG' for R_tx_eth_c2e; ∆rG' for R_tx_ethac_c2e; ∆rG' for R_tx_fecost_erm2lp; ∆rG' for R_tx_fru_c2v; ∆rG' for R_tx_gal_c2v; ∆rG' for R_tx_glyc3p_c2erm; ∆rG' for R_tx_glyc3p_c2lp; ∆rG' for R_tx_glyc3p_m2mm; ∆rG' for R_tx_gthrd_c2er; ∆rG' for R_tx_h2s_c2e; ∆rG' for R_tx_hexccoa_c2er; ∆rG' for R_tx_hxcoa_p2m; ∆rG' for R_tx_inost_c2erm; ∆rG' for R_tx_lanost_erm2lp; ∆rG' for R_tx_lgnc_erm2er; ∆rG' for R_tx_man6p_c2v; ∆rG' for R_tx_met__L_c2v; ∆rG' for R_tx_nadp_c2lp; ∆rG' for R_tx_nadph_c2lp; ∆rG' for R_tx_ocdce9coa_c2mm; ∆rG' for R_tx_ocdcea_c2m; ∆rG' for R_tx_pi_c2ce; ∆rG' for R_tx_pi_c2gm; ∆rG' for R_tx_pi_c2vm; ∆rG' for R_tx_pi_m2mm; ∆rG' for R_tx_ppal_c2e; ∆rG' for R_tx_ppi_m2mm; ∆rG' for R_tx_ppoh_c2e; ∆rG' for R_tx_s_4245_c2e; ∆rG' for R_tx_s_4288_c2e; ∆rG' for R_tx_ser__L_c2er; ∆rG' for R_tx_ser__L_c2erm; ∆rG' for R_tx_tdcoa_c2lp; ∆rG' for R_tx_tet_e2c; ∆rG' for R_tx_thr__L_c2v; ∆rG' for R_tx_tsul_c2m; ∆rG' for R_tx_ttccoa_c2er; ∆rG' for R_tx_udpg_c2er; ∆rG' for R_tx_ump_c2er; ∆rG' for R_tx_zymst_erm2lp; ∆rG' for R_UDPter.
Boundary reactions, cytoplasm, enters the system: ∆rG' for R_2DHPtm; ∆rG' for R_2OBUTtm; ∆rG' for R_2PGLYCt6; ∆rG' for R_2PGt6; ∆rG' for R_3C3HMPtm; ∆rG' for R_3C4MOPtm; ∆rG' for R_3DH5HPBtm; ∆rG' for R_3GMPt6; ∆rG' for R_3MBZALDH; ∆rG' for R_3MOPt; ∆rG' for R_3MOPtm; ∆rG' for R_3OPHB_5tm; ∆rG' for R_3UMPt6; ∆rG' for R_4ABZtm; ∆rG' for R_4H2OGLTtm; ∆rG' for R_4HBZtm; ∆rG' for R_6PGCt6; ∆rG' for R_ABTD; ∆rG' for R_ABTDG; ∆rG' for R_ABTt; ∆rG' for R_ACACT1m; ∆rG' for R_ACACT1r; ∆rG' for R_ACGLUtd; ∆rG' for R_ACGLUtm; ∆rG' for R_ACHLE2; ∆rG' for R_ACN_a_m; ∆rG' for R_ACONTa; ∆rG' for R_ACONTm; ∆rG' for R_ACOTAim; ∆rG' for R_ADSL1r; ∆rG' for R_AHCi; ∆rG' for R_ALCD2x; ∆rG' for R_ALLTAHr; ∆rG' for R_ALLTTti; ∆rG' for R_AMAOTr; ∆rG' for R_AMID2; ∆rG' for R_AMID5; ∆rG' for R_AMPt6; ∆rG' for R_ARGPt6; ∆rG' for R_ASAD; ∆rG' for R_ASPK; ∆rG' for R_ATHRDHr; ∆rG' for R_BACCL; ∆rG' for R_BTDD_RR; ∆rG' for R_BTNt2i; ∆rG' for R_BUTt; ∆rG' for R_BZALDH; ∆rG' for R_CHLPCTD; ∆rG' for R_CHOLPtr; ∆rG' for R_CITtam; ∆rG' for R_CMPt6; ∆rG' for R_COAtim; ∆rG' for R_CRNt; ∆rG' for R_CSNATm; ∆rG' for R_CYTD; ∆rG' for R_CYTDK2; ∆rG' for R_DADNt4; ∆rG' for R_DCATDc; ∆rG' for R_DCYTt; ∆rG' for R_DGSNt; ∆rG' for R_DHFRim; ∆rG' for R_DHFtm; ∆rG' for R_DHPTtm; ∆rG' for R_DTTPt; ∆rG' for R_DURIt; ∆rG' for R_E4Ptm; ∆rG' for R_EPISTt; ∆rG' for R_ERGSTt; ∆rG' for R_FBA; ∆rG' for R_FBA2; ∆rG' for R_FBA3; ∆rG' for R_FECOSTt; ∆rG' for R_FORt; ∆rG' for R_FRDPtm; ∆rG' for R_FRUt2; ∆rG' for R_FUMtr; ∆rG' for R_G3PCt; ∆rG' for R_G3PIt; ∆rG' for R_GALT; ∆rG' for R_GALUi; ∆rG' for R_GLCt1; ∆rG' for R_GLUDxi; ∆rG' for R_GLUtm; ∆rG' for R_GLYC3Ptm; ∆rG' for R_GLYCDy; ∆rG' for R_GLYCLTDx; ∆rG' for R_GLYOX3; ∆rG' for R_GMPt6; ∆rG' for R_GSNt; ∆rG' for R_GTHDH; ∆rG' for R_GTHOXti; ∆rG' for R_GTHRDt2; ∆rG' for R_HACD6p; ∆rG' for R_HDCAt; ∆rG' for R_HMGCOAR; ∆rG' for R_HMGCOAtm; ∆rG' for R_HXAt3; ∆rG' for R_ICDHxm; ∆rG' for R_ICDHym; ∆rG' for R_ICDHyp; ∆rG' for R_ICDHyr; ∆rG' for R_ICL; ∆rG' for R_IND3ACtm; ∆rG' for R_INSt; ∆rG' for R_IPDPtm; ∆rG' for R_IPMD; ∆rG' for R_LANOSTt; ∆rG' for R_L_LACtcm; ∆rG' for R_MALt; ∆rG' for R_MAN1Pt6; ∆rG' for R_MCITL2m; ∆rG' for R_MDH; ∆rG' for R_MDHm; ∆rG' for R_MDHp; ∆rG' for R_ME1m; ∆rG' for R_MEV_Rt; ∆rG' for R_NACt; ∆rG' for R_NADtm; ∆rG' for R_NMNAT; ∆rG' for R_NMNATn; ∆rG' for R_NMNP; ∆rG' for R_NNATr; ∆rG' for R_NNDPR; ∆rG' for R_NNDPRm; ∆rG' for R_OAAt2m; ∆rG' for R_OCDCAt; ∆rG' for R_OCDCEAt; ∆rG' for R_OCTAt; ∆rG' for R_P5CDm; ∆rG' for R_P5CR; ∆rG' for R_PAN4Ptm; ∆rG' for R_PEPt6; ∆rG' for R_PETHCT; ∆rG' for R_PIt2m; ∆rG' for R_PIt2r; ∆rG' for R_PNTOt2; ∆rG' for R_PPCOAtm; ∆rG' for R_PPItm; ∆rG' for R_PRPPtm; ∆rG' for R_PSER_Lt6; ∆rG' for R_PTRCtex2; ∆rG' for R_PYDXO; ∆rG' for R_PYDXOR; ∆rG' for R_QULNtm; ∆rG' for R_RE1317C; ∆rG' for R_SACCD2; ∆rG' for R_SBTD_L; ∆rG' for R_SBT_Dt; ∆rG' for R_SBT_Lt; ∆rG' for R_SGPL11r.
Boundary reactions, cytoplasm, enters the system: ∆rG' for R_SPMDtex2; ∆rG' for R_SRB_Lt; ∆rG' for R_SUCCt; ∆rG' for R_SUCOAACTrm; ∆rG' for R_SUCOASm; ∆rG' for R_TAGAT_Dt; ∆rG' for R_THYMDt1; ∆rG' for R_TPI; ∆rG' for R_TSULt; ∆rG' for R_XTSNtr; ∆rG' for R_XYLTD_D; ∆rG' for R_XYLTt; ∆rG' for R_r0963; ∆rG' for R_r1106; ∆rG' for R_r_0027; ∆rG' for R_r_0044; ∆rG' for R_r_0094; ∆rG' for R_r_0545; ∆rG' for R_r_1130; ∆rG' for R_r_2154; ∆rG' for R_r_2155; ∆rG' for R_r_2156; ∆rG' for R_r_2168; ∆rG' for R_r_2170; ∆rG' for R_r_2271; ∆rG' for R_r_4154; ∆rG' for R_r_4176; ∆rG' for R_r_4184; ∆rG' for R_r_4209; ∆rG' for R_r_4358; ∆rG' for R_r_4364; ∆rG' for R_r_4371; ∆rG' for R_r_4414; ∆rG' for R_r_4415; ∆rG' for R_r_4423; ∆rG' for R_r_4426; ∆rG' for R_r_4430; ∆rG' for R_r_4465; ∆rG' for R_r_4569; ∆rG' for R_r_4570; ∆rG' for R_r_4571; ∆rG' for R_r_4717; ∆rG' for R_r_4747; ∆rG' for R_r_4756; ∆rG' for R_r_4758; ∆rG' for R_r_4765; ∆rG' for R_tx_23camp_e2c; ∆rG' for R_tx_23cgmp_e2c; ∆rG' for R_tx_3amp_e2c; ∆rG' for R_tx_44mzym_e2c; ∆rG' for R_tx_5fthf_e2c; ∆rG' for R_tx_acac_e2c; ∆rG' for R_tx_akg_e2c; ∆rG' for R_tx_arachcoa_ce2c; ∆rG' for R_tx_cbp_e2c; ∆rG' for R_tx_chol_ce2c; ∆rG' for R_tx_cit_e2c; ∆rG' for R_tx_coa_mm2c; ∆rG' for R_tx_ergst_ce2c; ∆rG' for R_tx_ergtetrol_e2c; ∆rG' for R_tx_fecost_ce2c; ∆rG' for R_tx_g1p_e2c; ∆rG' for R_tx_g3pc_ce2c; ∆rG' for R_tx_g3pc_erm2c; ∆rG' for R_tx_g3pi_ce2c; ∆rG' for R_tx_g6p_e2c; ∆rG' for R_tx_glyc1p_e2c; ∆rG' for R_tx_hdca_ce2c; ∆rG' for R_tx_hdca_mm2c; ∆rG' for R_tx_hexccoa_ce2c; ∆rG' for R_tx_hexccoa_lp2c; ∆rG' for R_tx_lgnc_erm2er; ∆rG' for R_tx_man6p_e2c; ∆rG' for R_tx_minohp_e2c; ∆rG' for R_tx_ocdca_ce2c; ∆rG' for R_tx_ocdca_mm2c; ∆rG' for R_tx_ocdcea_c2m; ∆rG' for R_tx_ocdcea_ce2c; ∆rG' for R_tx_tchola_e2c; ∆rG' for R_tx_tet_e2c; ∆rG' for R_tx_tsul_c2m; ∆rG' for R_tx_ttccoa_ce2c; ∆rG' for R_tx_ttccoa_lp2c; ∆rG' for R_tx_ump_e2c; ∆rG' for R_tx_zymst_ce2c; ∆rG' for R_2DOXG6PP; ∆rG' for R_2MBACt; ∆rG' for R_2PGLYCt6; ∆rG' for R_2PGt6; ∆rG' for R_2PHETOHt; ∆rG' for R_3GMPt6; ∆rG' for R_3MBZALDH; ∆rG' for R_3MOPt; ∆rG' for R_3UMPt6; ∆rG' for R_4ABUTNtm; ∆rG' for R_4HBZFm; ∆rG' for R_4HTHRS; ∆rG' for R_5AOPt2; ∆rG' for R_6PGCt6; ∆rG' for R_8AONNt2; ∆rG' for R_ABFPT; ∆rG' for R_ABTt; ∆rG' for R_ACACT3; ∆rG' for R_ACACT4p; ∆rG' for R_ACACT7p; ∆rG' for R_ACALDt; ∆rG' for R_ACGLUtd; ∆rG' for R_ACOTAim; ∆rG' for R_ACP1e; ∆rG' for R_ACTD; ∆rG' for R_ADEt2; ∆rG' for R_ADNt2; ∆rG' for R_ADPRIBt; ∆rG' for R_ADSK; ∆rG' for R_AHSERL; ∆rG' for R_ALAt2r; ∆rG' for R_ALDD32; ∆rG' for R_ALLTNti; ∆rG' for R_ALLTTti; ∆rG' for R_AMETt2; ∆rG' for R_AMID; ∆rG' for R_AMID2; ∆rG' for R_AMID5; ∆rG' for R_AMPt6; ∆rG' for R_ARAB_Dt; ∆rG' for R_ARAB_Lt; ∆rG' for R_ARGPt6; ∆rG' for R_ARGt2r; ∆rG' for R_ASPt7; ∆rG' for R_ATHRDHr; ∆rG' for R_ATPtp_H; ∆rG' for R_BTNt2i; ∆rG' for R_BUTt; ∆rG' for R_CHOLPtr; ∆rG' for R_CITRt2r; ∆rG' for R_CITtbm; ∆rG' for R_CMPt6; ∆rG' for R_CRNt; ∆rG' for R_CSNt2; ∆rG' for R_CYSt2r; ∆rG' for R_CYTDt2; ∆rG' for R_DADNt4; ∆rG' for R_DCATDc; ∆rG' for R_DCYTt; ∆rG' for R_DGSNt; ∆rG' for R_DHAD1m; ∆rG' for R_DHAD2m; ∆rG' for R_DHAt; ∆rG' for R_DHQTi; ∆rG' for R_DRIBt.
Boundary reactions, cytoplasm, enters the system: ∆rG' for R_DTTPt; ∆rG' for R_DURIt; ∆rG' for R_D_LACt2; ∆rG' for R_EPISTt; ∆rG' for R_ERGSTt; ∆rG' for R_ETHAt; ∆rG' for R_FALDH; ∆rG' for R_FE2t; ∆rG' for R_FECOSTt; ∆rG' for R_FORt; ∆rG' for R_FUMtr; ∆rG' for R_G3PCt; ∆rG' for R_G3PIt; ∆rG' for R_GALK2; ∆rG' for R_GALt2; ∆rG' for R_GAMt1r; ∆rG' for R_GCALDt; ∆rG' for R_GLNt2r; ∆rG' for R_GLUt2r; ∆rG' for R_GLUt7; ∆rG' for R_GLYOXm; ∆rG' for R_GMPt6; ∆rG' for R_GRTT; ∆rG' for R_GSNt; ∆rG' for R_GTHDH; ∆rG' for R_GTHOXti; ∆rG' for R_GTHRDt2; ∆rG' for R_GUAt2r; ∆rG' for R_HDCAt; ∆rG' for R_HISTP; ∆rG' for R_HISt2r; ∆rG' for R_HMR_1509; ∆rG' for R_HOMtex; ∆rG' for R_HXAt3; ∆rG' for R_HYXNt; ∆rG' for R_IAMACt; ∆rG' for R_ICDHyp; ∆rG' for R_ILEt2r; ∆rG' for R_IND3ACtm; ∆rG' for R_INSTt2; ∆rG' for R_INSt; ∆rG' for R_ITCOALm; ∆rG' for R_LANOSTt; ∆rG' for R_LCYSTintv; ∆rG' for R_LEUTAm; ∆rG' for R_LEUt2r; ∆rG' for R_LPAMt; ∆rG' for R_LTA4H; ∆rG' for R_LYSt2r; ∆rG' for R_L_LACt2r; ∆rG' for R_MALTt2; ∆rG' for R_MAN1Pt6; ∆rG' for R_MANt2; ∆rG' for R_MEOHt2; ∆rG' for R_METt2r; ∆rG' for R_METtm; ∆rG' for R_MEV_Rt; ∆rG' for R_MHPGLUT; ∆rG' for R_MMETt2; ∆rG' for R_MNLDH2; ∆rG' for R_MTMOHT; ∆rG' for R_MTRI; ∆rG' for R_NABTNO; ∆rG' for R_NACt; ∆rG' for R_NDPK10m; ∆rG' for R_NDPK3m; ∆rG' for R_NDPK4m; ∆rG' for R_NDPK5m; ∆rG' for R_NDPK6m; ∆rG' for R_NDPK7m; ∆rG' for R_NDPK8m; ∆rG' for R_NDPK9m; ∆rG' for R_NMNP; ∆rG' for R_OCDCAt; ∆rG' for R_OCDCEAt; ∆rG' for R_OCTAt; ∆rG' for R_ORNt2r; ∆rG' for R_P5CR; ∆rG' for R_PALAt2; ∆rG' for R_PAN4Ptm; ∆rG' for R_PDE2; ∆rG' for R_PDE3; ∆rG' for R_PDE5; ∆rG' for R_PEPt6; ∆rG' for R_PHEt2r; ∆rG' for R_PNTOt2; ∆rG' for R_PPI2t2; ∆rG' for R_PROt2r; ∆rG' for R_PSERT; ∆rG' for R_PSER_Lt6; ∆rG' for R_PYRt2; ∆rG' for R_RE1317C; ∆rG' for R_RIBt; ∆rG' for R_SACCD2; ∆rG' for R_SBT_Dt; ∆rG' for R_SBT_Lt; ∆rG' for R_SERD_D; ∆rG' for R_SERt2r; ∆rG' for R_SPODM; ∆rG' for R_SPODMm; ∆rG' for R_SPRMt2i; ∆rG' for R_SQLErx; ∆rG' for R_SRB_Lt; ∆rG' for R_SSALy; ∆rG' for R_SUCCt; ∆rG' for R_SUCRe; ∆rG' for R_TAGAT_Dt; ∆rG' for R_TAURt; ∆rG' for R_THMP; ∆rG' for R_THMPe; ∆rG' for R_THRt2r; ∆rG' for R_THYMDt1; ∆rG' for R_TRPt2r; ∆rG' for R_TSULt; ∆rG' for R_TYRt2r; ∆rG' for R_URAt2; ∆rG' for R_UREA2t2; ∆rG' for R_URIt2; ∆rG' for R_VALt2r; ∆rG' for R_XTSNtr; ∆rG' for R_XYLTt; ∆rG' for R_XYLt; ∆rG' for R_r0085; ∆rG' for R_r0688; ∆rG' for R_r0963; ∆rG' for R_r_0026; ∆rG' for R_r_0094; ∆rG' for R_r_0708; ∆rG' for R_r_0882; ∆rG' for R_r_1230; ∆rG' for R_r_1232; ∆rG' for R_r_1253; ∆rG' for R_r_2176; ∆rG' for R_r_2181; ∆rG' for R_r_2211; ∆rG' for R_r_4042; ∆rG' for R_r_4164; ∆rG' for R_r_4174; ∆rG' for R_r_4176; ∆rG' for R_r_4184; ∆rG' for R_r_4189; ∆rG' for R_r_4206; ∆rG' for R_r_4209; ∆rG' for R_r_4209; ∆rG' for R_r_4223; ∆rG' for R_r_4231; ∆rG' for R_r_4275; ∆rG' for R_r_4276; ∆rG' for R_r_4297; ∆rG' for R_r_4298.
Boundary reactions, cytoplasm, enters the system: ∆rG' for R_r_4299; ∆rG' for R_r_4301; ∆rG' for R_r_4303; ∆rG' for R_r_4304; ∆rG' for R_r_4305; ∆rG' for R_r_4306; ∆rG' for R_r_4307; ∆rG' for R_r_4312; ∆rG' for R_r_4318; ∆rG' for R_r_4358; ∆rG' for R_r_4361; ∆rG' for R_r_4364; ∆rG' for R_r_4365; ∆rG' for R_r_4371; ∆rG' for R_r_4373; ∆rG' for R_r_4385; ∆rG' for R_r_4389; ∆rG' for R_r_4398; ∆rG' for R_r_4419; ∆rG' for R_r_4420; ∆rG' for R_r_4424; ∆rG' for R_r_4429; ∆rG' for R_r_4457; ∆rG' for R_r_4465; ∆rG' for R_r_4471; ∆rG' for R_r_4480; ∆rG' for R_r_4569; ∆rG' for R_r_4619; ∆rG' for R_r_4624; ∆rG' for R_r_4653; ∆rG' for R_r_4671; ∆rG' for R_r_4751; ∆rG' for R_r_4755; ∆rG' for R_r_4757; ∆rG' for R_r_4762; ∆rG' for R_r_4764; ∆rG' for R_r_4769; ∆rG' for R_tx_23camp_e2c; ∆rG' for R_tx_23cgmp_e2c; ∆rG' for R_tx_3amp_e2c; ∆rG' for R_tx_44mzym_e2c; ∆rG' for R_tx_5fthf_e2c; ∆rG' for R_tx_acac_e2c; ∆rG' for R_tx_arachcoa_ce2c; ∆rG' for R_tx_cbp_e2c; ∆rG' for R_tx_chol_ce2c; ∆rG' for R_tx_cit_e2c; ∆rG' for R_tx_coa_mm2c; ∆rG' for R_tx_dann_e2c; ∆rG' for R_tx_ergst_ce2c; ∆rG' for R_tx_ergtetrol_e2c; ∆rG' for R_tx_fecost_ce2c; ∆rG' for R_tx_g1p_e2c; ∆rG' for R_tx_g3pc_ce2c; ∆rG' for R_tx_g3pc_erm2c; ∆rG' for R_tx_g3pi_ce2c; ∆rG' for R_tx_g6p_e2c; ∆rG' for R_tx_glyc1p_e2c; ∆rG' for R_tx_glyc_lp2c; ∆rG' for R_tx_hdca_ce2c; ∆rG' for R_tx_hdca_mm2c; ∆rG' for R_tx_hexccoa_ce2c; ∆rG' for R_tx_hexccoa_lp2c; ∆rG' for R_tx_man6p_e2c; ∆rG' for R_tx_mi1p__D_er2c; ∆rG' for R_tx_minohp_e2c; ∆rG' for R_tx_ocdca_ce2c; ∆rG' for R_tx_ocdca_mm2c; ∆rG' for R_tx_ocdcea_ce2c; ∆rG' for R_tx_tchola_e2c; ∆rG' for R_tx_tet_e2c; ∆rG' for R_tx_ump_e2c; ∆rG' for R_tx_zymst_e2ce; ∆rG' for R_GLCter; ∆rG' for R_MANter; ∆rG' for R_GDPter.
Boundary reactions, cytoplasm, both ways: ∆rG' for R_2MBALDt; ∆rG' for R_2MBALDtm; ∆rG' for R_2OXOADPTm; ∆rG' for R_2PHETOHt; ∆rG' for R_2PHETOHtm; ∆rG' for R_3MBALDt; ∆rG' for R_3MBALDtm; ∆rG' for R_4H2OGLTtp; ∆rG' for R_5AOPt2; ∆rG' for R_5AOPtm; ∆rG' for R_8AONNt2; ∆rG' for R_AATA; ∆rG' for R_ACALDt; ∆rG' for R_ACALDtm; ∆rG' for R_ACCOAtn; ∆rG' for R_ACN_b_m; ∆rG' for R_ACONIs; ∆rG' for R_ACONT3m; ∆rG' for R_ACONTb; ∆rG' for R_ACRNtm; ∆rG' for R_ACRNtp; ∆rG' for R_ACSERtmi; ∆rG' for R_ACTNt2r; ∆rG' for R_ADEt2; ∆rG' for R_ADEtm; ∆rG' for R_ADK1; ∆rG' for R_ADK1m; ∆rG' for R_ADK3m; ∆rG' for R_ADNCYC; ∆rG' for R_ADNt2; ∆rG' for R_ADPRIBt; ∆rG' for R_AHCYStm; ∆rG' for R_AKGMAL; ∆rG' for R_AKGMALtm; ∆rG' for R_AKGtp; ∆rG' for R_ALATA_L; ∆rG' for R_ALATA_Lm; ∆rG' for R_ALAt2r; ∆rG' for R_ALAtmi; ∆rG' for R_ALLTNti; ∆rG' for R_AMETt2; ∆rG' for R_AMETtn; ∆rG' for R_AMPtn; ∆rG' for R_ARAB_Dt; ∆rG' for R_ARAB_Lt; ∆rG' for R_ARGt6; ∆rG' for R_ASNt2r; ∆rG' for R_ASNt6; ∆rG' for R_ASNt7; ∆rG' for R_ASNtm; ∆rG' for R_ASPGLU2m; ∆rG' for R_ASPGLUtp; ∆rG' for R_ASPTA; ∆rG' for R_ASPTAm; ∆rG' for R_ASPTAp; ∆rG' for R_ASPt2r; ∆rG' for R_ASPt7; ∆rG' for R_ATP2tp_H; ∆rG' for R_ATPtn; ∆rG' for R_ATPtp_H; ∆rG' for R_BTDt_RR; ∆rG' for R_CDPtn; ∆rG' for R_CHOLtu; ∆rG' for R_CITRt2r; ∆rG' for R_CITtap; ∆rG' for R_CITtbm; ∆rG' for R_CITtcm; ∆rG' for R_CITtcp; ∆rG' for R_CMPN; ∆rG' for R_CO2t; ∆rG' for R_CO2ter; ∆rG' for R_CO2tm; ∆rG' for R_CO2tn; ∆rG' for R_CO2tp; ∆rG' for R_COAtn; ∆rG' for R_COAtp; ∆rG' for R_COAtr; ∆rG' for R_CRNCARtm; ∆rG' for R_CRNCARtp; ∆rG' for R_CRNtim; ∆rG' for R_CRNtp; ∆rG' for R_CSNt2; ∆rG' for R_CYSt2r; ∆rG' for R_CYTDt2; ∆rG' for R_CYTK1; ∆rG' for R_CYTK2; ∆rG' for R_DADK; ∆rG' for R_DADPtn; ∆rG' for R_DCDPtn; ∆rG' for R_DGDPtn; ∆rG' for R_DGK1; ∆rG' for R_DHAt; ∆rG' for R_DHFR; ∆rG' for R_DNADtn; ∆rG' for R_DRIBt; ∆rG' for R_DTMPK; ∆rG' for R_DUDPtn; ∆rG' for R_DUMPtn; ∆rG' for R_D_LACt2; ∆rG' for R_D_LACt2m; ∆rG' for R_D_LACtm; ∆rG' for R_ERGSTter; ∆rG' for R_ERGTETROLter; ∆rG' for R_ETHAt; ∆rG' for R_ETOHt; ∆rG' for R_ETOHtm; ∆rG' for R_FA100tp; ∆rG' for R_FA160tp; ∆rG' for R_FA80tp; ∆rG' for R_FBP; ∆rG' for R_FKYNH; ∆rG' for R_FTHFLi; ∆rG' for R_FTHFLmi; ∆rG' for R_FUM; ∆rG' for R_FUMm; ∆rG' for R_G3PD1irm; ∆rG' for R_G3PDm; ∆rG' for R_G6PI_1; ∆rG' for R_GALt2; ∆rG' for R_GAMt1r; ∆rG' for R_GCALDt; ∆rG' for R_GCALDtm; ∆rG' for R_GDPtg; ∆rG' for R_GDPtn; ∆rG' for R_GK1; ∆rG' for R_GK2; ∆rG' for R_GLCtv; ∆rG' for R_GLNt2r; ∆rG' for R_GLNt6; ∆rG' for R_GLNt7; ∆rG' for R_GLNtm; ∆rG' for R_GLUt2r; ∆rG' for R_GLUt7; ∆rG' for R_GLXtp; ∆rG' for R_GLYCt; ∆rG' for R_GLYCt2; ∆rG' for R_GND; ∆rG' for R_GSNtm; ∆rG' for R_GTHOm; ∆rG' for R_GTHOr; ∆rG' for R_GTHRDH_syn; ∆rG' for R_GTPt2m; ∆rG' for R_GUAt2r; ∆rG' for R_GUAtm; ∆rG' for R_H2O2tn; ∆rG' for R_HACNHm; ∆rG' for R_HCO3tn; ∆rG' for R_HISt2r; ∆rG' for R_HISt6; ∆rG' for R_HIStm.
Boundary reactions, cytoplasm, both ways: ∆rG' for R_HMR_1095; ∆rG' for R_HOMtex; ∆rG' for R_HXAt2; ∆rG' for R_HYXNt; ∆rG' for R_Htg; ∆rG' for R_Htr; ∆rG' for R_Htv; ∆rG' for R_Htx; ∆rG' for R_IBUTACt; ∆rG' for R_IBUTOHt; ∆rG' for R_IBUTOHtm; ∆rG' for R_ILETA; ∆rG' for R_ILETAm; ∆rG' for R_ILEt2r; ∆rG' for R_ILEt6; ∆rG' for R_ILEt7; ∆rG' for R_ILEtm; ∆rG' for R_IMPD; ∆rG' for R_IND3ETHtm; ∆rG' for R_INSTt2; ∆rG' for R_IPPMIa; ∆rG' for R_LCYSTintv; ∆rG' for R_LEUTA; ∆rG' for R_LEUTAm; ∆rG' for R_LEUt2r; ∆rG' for R_LEUt6; ∆rG' for R_LEUt7; ∆rG' for R_LPAMt; ∆rG' for R_LYSt6; ∆rG' for R_L_LACt2r; ∆rG' for R_MACACI; ∆rG' for R_MALOAAtp; ∆rG' for R_MALTt2; ∆rG' for R_MALtm; ∆rG' for R_MANt2; ∆rG' for R_ME2m; ∆rG' for R_MEOHt2; ∆rG' for R_METt2r; ∆rG' for R_METtm; ∆rG' for R_MINOHPtn; ∆rG' for R_MNLDH2; ∆rG' for R_MTMOHT; ∆rG' for R_MTRI; ∆rG' for R_NADPHtru; ∆rG' for R_NADPtru; ∆rG' for R_NDPK1; ∆rG' for R_NDPK10; ∆rG' for R_NDPK10m; ∆rG' for R_NDPK1m; ∆rG' for R_NDPK2; ∆rG' for R_NDPK3; ∆rG' for R_NDPK3m; ∆rG' for R_NDPK4; ∆rG' for R_NDPK4m; ∆rG' for R_NDPK5; ∆rG' for R_NDPK5m; ∆rG' for R_NDPK6; ∆rG' for R_NDPK6m; ∆rG' for R_NDPK7; ∆rG' for R_NDPK7m; ∆rG' for R_NDPK8; ∆rG' for R_NDPK8m; ∆rG' for R_NDPK9; ∆rG' for R_NDPK9m; ∆rG' for R_NMNtn; ∆rG' for R_O2ter; ∆rG' for R_O2tm; ∆rG' for R_O2tp; ∆rG' for R_ORNTACim; ∆rG' for R_ORNt3m; ∆rG' for R_PACALDt; ∆rG' for R_PACALDtm; ∆rG' for R_PALAt2; ∆rG' for R_PGMT; ∆rG' for R_PHETA1; ∆rG' for R_PHEt2r; ∆rG' for R_PHEtm; ∆rG' for R_PItg; ∆rG' for R_PMANM; ∆rG' for R_PMEVK; ∆rG' for R_PMPK; ∆rG' for R_PMTCOAFABP1tc; ∆rG' for R_PPCK; ∆rG' for R_PPI2t2; ∆rG' for R_PPIterm; ∆rG' for R_PPItlp; ∆rG' for R_PPItx; ∆rG' for R_PRAIi; ∆rG' for R_PROt2r; ∆rG' for R_PROtm; ∆rG' for R_PSCVT; ∆rG' for R_PSERT; ∆rG' for R_PTRCt3i; ∆rG' for R_PYRt2; ∆rG' for R_PYRt2m; ∆rG' for R_RIBFLVtm; ∆rG' for R_RIBt; ∆rG' for R_RPE; ∆rG' for R_RPI; ∆rG' for R_SBP; ∆rG' for R_SBTD_D2; ∆rG' for R_SERt2r; ∆rG' for R_SERtm; ∆rG' for R_SHK3Dr; ∆rG' for R_SQ23EPXter; ∆rG' for R_SQLter; ∆rG' for R_SUCCtm; ∆rG' for R_SUCD2_u6m; ∆rG' for R_SUCFUMtm; ∆rG' for R_TALA; ∆rG' for R_TAURt; ∆rG' for R_THRt2r; ∆rG' for R_THRtm; ∆rG' for R_TKT1; ∆rG' for R_TREt2; ∆rG' for R_TRPTA; ∆rG' for R_TRPt2r; ∆rG' for R_TRPtm; ∆rG' for R_TYRTA; ∆rG' for R_TYRTAip; ∆rG' for R_TYRt2r; ∆rG' for R_TYRt6; ∆rG' for R_TYRt7; ∆rG' for R_TYRtm; ∆rG' for R_UDPG4E; ∆rG' for R_UDPGALt2g; ∆rG' for R_UDPtg; ∆rG' for R_UDPtn; ∆rG' for R_UGLT; ∆rG' for R_UGLYCH; ∆rG' for R_UMPK; ∆rG' for R_UMPKn; ∆rG' for R_UMPtn; ∆rG' for R_URAt2; ∆rG' for R_URIDK2r; ∆rG' for R_URIDK2rn; ∆rG' for R_URIH; ∆rG' for R_URIt2; ∆rG' for R_VALTA; ∆rG' for R_VALTAim; ∆rG' for R_VALt2r; ∆rG' for R_VALtm; ∆rG' for R_XYLt; ∆rG' for R_araphe3; ∆rG' for R_r_0026; ∆rG' for R_r_0882; ∆rG' for R_r_1000; ∆rG' for R_r_1008; ∆rG' for R_r_1252; ∆rG' for R_r_1253.
Boundary reactions, cytoplasm, both ways: ∆rG' for R_r_1261; ∆rG' for R_r_1263; ∆rG' for R_r_1827; ∆rG' for R_r_1966; ∆rG' for R_r_2117; ∆rG' for R_r_2119; ∆rG' for R_r_4189; ∆rG' for R_r_4210; ∆rG' for R_r_4361; ∆rG' for R_r_4365; ∆rG' for R_r_4373; ∆rG' for R_r_4385; ∆rG' for R_r_4389; ∆rG' for R_r_4398; ∆rG' for R_r_4419; ∆rG' for R_r_4424; ∆rG' for R_r_4425; ∆rG' for R_r_4429; ∆rG' for R_r_4457; ∆rG' for R_r_4471; ∆rG' for R_r_4472; ∆rG' for R_r_4482; ∆rG' for R_r_4586; ∆rG' for R_r_4601; ∆rG' for R_r_4605; ∆rG' for R_r_4606; ∆rG' for R_r_4619; ∆rG' for R_r_4624; ∆rG' for R_r_4750; ∆rG' for R_r_4755; ∆rG' for R_r_4766; ∆rG' for R_r_4767; ∆rG' for R_tx_4hoxpacd_c2e; ∆rG' for R_tx_ac_c2er; ∆rG' for R_tx_ac_c2n; ∆rG' for R_tx_adp_c2ce; ∆rG' for R_tx_adp_c2er; ∆rG' for R_tx_adp_c2gm; ∆rG' for R_tx_adp_c2n; ∆rG' for R_tx_adp_c2vm; ∆rG' for R_tx_akg_c2n; ∆rG' for R_tx_amp_c2erm; ∆rG' for R_tx_amp_c2lp; ∆rG' for R_tx_arg__L_v2c; ∆rG' for R_tx_atp_c2ce; ∆rG' for R_tx_atp_c2er; ∆rG' for R_tx_atp_c2erm; ∆rG' for R_tx_atp_c2gm; ∆rG' for R_tx_atp_c2lp; ∆rG' for R_tx_atp_c2vm; ∆rG' for R_tx_btcoa_p2m; ∆rG' for R_tx_but_c2p; ∆rG' for R_tx_cdp_c2erm; ∆rG' for R_tx_cmp_c2erm; ∆rG' for R_tx_cmp_m2mm; ∆rG' for R_tx_co2_c2erm; ∆rG' for R_tx_co2_c2gm; ∆rG' for R_tx_co2_c2mm; ∆rG' for R_tx_co2_c2vm; ∆rG' for R_tx_ctp_c2erm; ∆rG' for R_tx_ctp_m2mm; ∆rG' for R_tx_dann_e2c; ∆rG' for R_tx_dccoa_p2m; ∆rG' for R_tx_dhap_c2erm; ∆rG' for R_tx_dhap_c2lp; ∆rG' for R_tx_epist_erm2lp; ∆rG' for R_tx_eth_m2c; ∆rG' for R_tx_ethac_c2e; ∆rG' for R_tx_ethac_m2c; ∆rG' for R_tx_fecost_erm2lp; ∆rG' for R_tx_fru_c2v; ∆rG' for R_tx_gal_c2v; ∆rG' for R_tx_gln__L_c2n; ∆rG' for R_tx_glu__L_c2n; ∆rG' for R_tx_glyc3p_c2erm; ∆rG' for R_tx_glyc3p_c2lp; ∆rG' for R_tx_glyc3p_m2mm; ∆rG' for R_tx_glyc_lp2c; ∆rG' for R_tx_gthrd_c2er; ∆rG' for R_tx_gthrd_c2v; ∆rG' for R_tx_h2s_c2e; ∆rG' for R_tx_h2s_c2m; ∆rG' for R_tx_h_c2ce; ∆rG' for R_tx_h_c2erm; ∆rG' for R_tx_h_c2gm; ∆rG' for R_tx_h_c2vm; ∆rG' for R_tx_h_m2mm; ∆rG' for R_tx_hexccoa_c2er; ∆rG' for R_tx_his__L_v2c; ∆rG' for R_tx_hxcoa_p2m; ∆rG' for R_tx_ile__L_v2c; ∆rG' for R_tx_lanost_erm2lp; ∆rG' for R_tx_leu__L_v2c; ∆rG' for R_tx_lgnc_ce2erm; ∆rG' for R_tx_lgnc_erm2lp; ∆rG' for R_tx_lys__L_v2c; ∆rG' for R_tx_malcoa_c2erm; ∆rG' for R_tx_man6p_c2v; ∆rG' for R_tx_met__L_c2v; ∆rG' for R_tx_mi1p__D_er2c; ∆rG' for R_tx_nmn_c2p; ∆rG' for R_tx_o2_c2erm; ∆rG' for R_tx_occoa_p2m; ∆rG' for R_tx_ocdca_c2p; ∆rG' for R_tx_ocdcea_c2p; ∆rG' for R_tx_pi_c2ce; ∆rG' for R_tx_pi_c2erm; ∆rG' for R_tx_pi_c2gm; ∆rG' for R_tx_pi_c2vm; ∆rG' for R_tx_pi_er2erm; ∆rG' for R_tx_pi_m2mm; ∆rG' for R_tx_ppal_c2e; ∆rG' for R_tx_ppcoa_p2m; ∆rG' for R_tx_ppi_m2mm; ∆rG' for R_tx_ppoh_c2e; ∆rG' for R_tx_ppoh_m2c; ∆rG' for R_tx_s_4245_c2e; ∆rG' for R_tx_s_4245_m2c; ∆rG' for R_tx_s_4250_p2c; ∆rG' for R_tx_s_4288_c2e; ∆rG' for R_tx_ser__L_c2er; ∆rG' for R_tx_ser__L_c2erm; ∆rG' for R_tx_thr__L_c2v; ∆rG' for R_tx_tre_c2v; ∆rG' for R_tx_ttccoa_c2er; ∆rG' for R_tx_tyr__L_c2p; ∆rG' for R_tx_tyr__L_v2c; ∆rG' for R_tx_udpg_c2er; ∆rG' for R_tx_ump_c2er; ∆rG' for R_tx_ump_c2g; ∆rG' for R_tx_zymst_e2ce; ∆rG' for R_tx_zymst_erm2lp; ∆rG' for R_IPDPtlp; ∆rG' for R_UDPter; ∆rG' for R_GLCter; ∆rG' for R_MANter; ∆rG' for R_GDPter.